Organism: Bos taurus
Category: Metabolite Pathway / Metabolic
Propagated by homology from SMP0025712

## Description
A triglyceride (TG, triacylglycerol, TAG, or triacylglyceride) is an ester derived from glycerol and three fatty acids. Triglycerides are the main constituents of body fat in humans and other animals, as well as vegetable fat. They are also present in the blood to enable the bidirectional transference of adipose fat and blood glucose from the liver, and are a major component of human skin oils. (Wikipedia) De novo biosynthesis of triglycerides is also known as the phosphatidic acid pathway, and it is mainly associated with the liver and adipose tissue. All membrane-localized enzymes are coloured dark green in the image. First, dihydroxyacetone phosphate (or glycerone phosphate) from glycolysis is used by the cytosolic enzyme glycerol-3-phosphate dehydrogenase [NAD(+)] to synthesize sn-glycerol 3-phosphate. Second, the mitochondrial outer membrane enzyme glycerol-3-phosphate acyltransferase esterifies an acyl-group to the sn-1 position of sn-glycerol 3-phosphate to form 1-acyl-sn-glycerol 3-phosphate (lysophosphatidic acid or LPA). The next three steps are localized to the endoplasmic reticulum membrane. The enzyme 1-acyl-sn-glycerol-3-phosphate acyltransferase converts LPA into phosphatidic acid (1,2-diacyl-sn-glycerol 3-phosphate) by esterifying an acyl-group to the sn-2 position of the glycerol backbone. Next, magnesium-dependent phosphatidate phosphatase catalyzes the conversion of phosphatidic acid into diacylglycerol. Last, the enzyme diacylglycerol O-acyltransferase synthesizes triacylglycerol from diacylglycerol and a fatty acyl-CoA.

## Reactions among these elements
1. Dihydroxyacetone phosphate + NADH => Glycerol 3-phosphate + NAD; catalysed by Glycerol-3-phosphate dehydrogenase [NAD(+)], cytoplasmic (GPD1)
2. α-Linolenoyl-CoA + Glycerol 3-phosphate => Coenzyme A + LysoPA(18:3(9Z,12Z,15Z)/0:0); catalysed by Glycerol-3-phosphate acyltransferase (GNPAT)
3. LysoPA(18:3(9Z,12Z,15Z)/0:0) + γ-Linolenoyl-CoA => Coenzyme A + PA(18:3(9Z,12Z,15Z)/18:3(6Z,9Z,12Z)); catalysed by 1-Acyl-sn-glycerol-3-phosphate acyltransferase
4. PA(18:3(9Z,12Z,15Z)/18:3(6Z,9Z,12Z)) + Water => DG(18:3(9Z,12Z,15Z)/18:3(6Z,9Z,12Z)/0:0) + Phosphate; catalysed by Phosphatidate phosphatase
5. DG(18:3(9Z,12Z,15Z)/18:3(6Z,9Z,12Z)/0:0) + Clupanodonoyl-CoA => TG(18:3(9Z,12Z,15Z)/18:3(6Z,9Z,12Z)/22:5(7Z,10Z,13Z,16Z,19Z)) + Coenzyme A; catalysed by Diacylglycerol O-acyltransferase

## Proteins
Glycerol-3-phosphate dehydrogenase [NAD(+)], cytoplasmic (GPD1, Q5EA88)

## Metabolites
Clupanodonoyl-CoA; Coenzyme A; DG(18:3(9Z,12Z,15Z)/18:3(6Z,9Z,12Z)/0:0); Dihydroxyacetone phosphate; Glycerol 3-phosphate; Hydrogen Ion; LysoPA(18:3(9Z,12Z,15Z)/0:0); NAD; NADH; PA(18:3(9Z,12Z,15Z)/18:3(6Z,9Z,12Z)); Phosphate; TG(18:3(9Z,12Z,15Z)/18:3(6Z,9Z,12Z)/22:5(7Z,10Z,13Z,16Z,19Z)); Water; α-Linolenoyl-CoA; γ-Linolenoyl-CoA

## References
PMID 16305752, PMID 16276094, PMID 11860120, PMID 19393038, PMID 11827942, PMID 12077321

Pathway: De Novo Triacylglycerol Biosynthesis TG(18:3(9Z,12Z,15Z)/18:3(6Z,9Z,12Z)/22:5(7Z,10Z,13Z,16Z,19Z)) (SMP0157917)